5-aminoimidazole ribonucleotide biosynthesis II in Streptococcus parasanguinis ATCC 15912
Subsystem of Generated by homology with MetaCyc database (JunGeng/Microbiota-D3), a genome-scale metabolic model of Streptococcus parasanguinis ATCC 15912. It holds 3 reactions and 3 genes.

1. phosphoribosylaminemdashglycine ligase;phosphoribosylglycinamidine synthetase;phosphoribosylglycinamide ligase, EC 6.3.4.13
   5-phospho-beta-D-ribosylamine + ATP + glycine → N1-(5-phospho-beta-D-ribosyl)glycinamide + ADP + H+ + phosphate  (system)
   Genes: purD [WP_013904393.1]
   Rhea 17453; KEGG R04144

2. phosphoribosylformylglycinamidine cyclo-ligase;phosphoribosylformylglycinamide cyclo-ligase;phosphoribosylaminoimidazole synthetase, EC 6.3.3.1
   2-(formamido)-N1-(5-phospho-beta-D-ribosyl)acetamidine + ATP → 5-amino-1-(5-phospho-beta-D-ribosyl)imidazole + ADP + H+ + phosphate  (system)
   Genes: purM [WP_013904389.1]
   Rhea 23033; KEGG R04208

3. amidophosphoribosyltransferase;phosphoribosylpyrophosphate amidotransferase, EC 2.4.2.14
   5-phospho-beta-D-ribosylamine + L-glutamate + diphosphate ⇌ L-glutamine + 5-phospho-alpha-D-ribose 1-diphosphate + H2O  (system)
   Genes: purF [WP_013904388.1]
   Rhea 14908; KEGG R01072